One subsystem of Halomonas_RASTV3 (EnuhBlaise/Halomonas-elongata-Genome-Scale-Model), a genome-scale metabolic model of an organism or community that the file does not name: 24 reactions and 2 genes.
The model file names no subsystems; reactions are grouped by the subsystem or pathway that their identifiers have in BiGG, VMH, KEGG or MetaCyc, so a group may be only a fragment of its pathway.

1. 3 Hydroxyacyl ACPCoA Transacylase
   (R)-3-Hydroxydecanoyl-[acyl-carrier protein] + CoA <-> Acyl carrier protein + (R)-Hydroxydecanoyl-CoA  (cytosol)

2. 3 Hydroxyacyl ACPCoA Transacylase
   (R)-3-Hydroxydodecanoyl-[acyl-carrier protein] + CoA <-> Acyl carrier protein + (R)-3-Hydroxydodecanoyl-CoA  (cytosol)

3. 3 Hydroxyacyl ACPCoA Transacylase
   (R)-3-Hydroxytetradecanoyl-[acyl-carrier protein] + CoA <-> Acyl carrier protein + (R)-3-hydroxytetradecanoyl-coa  (cytosol)

4. 3 Hydroxyacyl ACPCoA Transacylase
   (R)-3-Hydroxyhexanoyl-[acyl-carrier protein] + CoA <-> Acyl carrier protein + (R)-Hydroxyhexanoyl-CoA  (cytosol)

5. 3 Hydroxyacyl ACPCoA Transacylase
   (R)-3-Hydroxyoctanoyl-[acyl-carrier protein] + CoA <-> Acyl carrier protein + (R)-Hydroxyoctanoyl-CoA  (cytosol)

6. PHAPC80
   (R)-Hydroxyoctanoyl-CoA + Medium-chain length Polyhydroxyalkanoate growing. -> CoA + C8:0-Medium-chain length Polyhydroxyalkanoate.  (cytosol)
   Genes: fig_6666666_879901_peg_502

7. DPHAPC80
   CoA + C8:0-Medium-chain length Polyhydroxyalkanoate. -> (R)-Hydroxyoctanoyl-CoA + Medium-chain length Polyhydroxyalkanoate growing.  (cytosol)

8. 3R  3 Hydroxyacyl CoANADP oxidoreductase, EC 1.1.1.36
   3-Oxooctanoyl-CoA + H+ + NADPH <-> NADP+ + (R)-Hydroxyoctanoyl-CoA  (cytosol)
   Genes: fig_6666666_879901_peg_1976

9. PHAPC100
   (R)-Hydroxydecanoyl-CoA + Medium-chain length Polyhydroxyalkanoate growing. -> CoA + C10:0-Medium-chain length Polyhydroxyalkanoate.  (cytosol)
   Genes: fig_6666666_879901_peg_502

10. DPHAPC100
   CoA + C10:0-Medium-chain length Polyhydroxyalkanoate. -> (R)-Hydroxydecanoyl-CoA + Medium-chain length Polyhydroxyalkanoate growing.  (cytosol)

11. 3R  3 Hydroxyacyl CoANADP oxidoreductase, EC 1.1.1.36
   3-Oxodecanoyl-CoA + H+ + NADPH <-> NADP+ + (R)-Hydroxydecanoyl-CoA  (cytosol)
   Genes: fig_6666666_879901_peg_1976

12. PHAPC120
   (R)-3-Hydroxydodecanoyl-CoA + Medium-chain length Polyhydroxyalkanoate growing. -> CoA + C12:0-Medium-chain length Polyhydroxyalkanoate.  (cytosol)
   Genes: fig_6666666_879901_peg_502

13. DPHAPC120
   CoA + C12:0-Medium-chain length Polyhydroxyalkanoate. -> (R)-3-Hydroxydodecanoyl-CoA + Medium-chain length Polyhydroxyalkanoate growing.  (cytosol)

14. R  Hydroxyacyl CoANADP oxidoreductase
   3-Oxododecanoyl-CoA + H+ + NADPH <-> NADP+ + (R)-3-Hydroxydodecanoyl-CoA  (cytosol)
   Genes: fig_6666666_879901_peg_1976

15. PHAPC121
   (R)-Hydroxydodecanoyl-5-en-CoA + Medium-chain length Polyhydroxyalkanoate growing. -> CoA + C12:1-Medium-chain length Polyhydroxyalkanoate.  (cytosol)
   Genes: fig_6666666_879901_peg_502

16. DPHAPC121
   CoA + C12:1-Medium-chain length Polyhydroxyalkanoate. -> (R)-Hydroxydodecanoyl-5-en-CoA + Medium-chain length Polyhydroxyalkanoate growing.  (cytosol)

17. PHAPC140
   (R)-3-hydroxytetradecanoyl-coa + Medium-chain length Polyhydroxyalkanoate growing. -> CoA + C14:0-Medium-chain length Polyhydroxyalkanoate.  (cytosol)
   Genes: fig_6666666_879901_peg_502

18. DPHAPC140
   CoA + C14:0-Medium-chain length Polyhydroxyalkanoate. -> (R)-3-hydroxytetradecanoyl-coa + Medium-chain length Polyhydroxyalkanoate growing.  (cytosol)

19. 3R  3 Hydroxyacyl CoANADP oxidoreductase, EC 1.1.1.36
   3-Oxotetradecanoyl-CoA + H+ + NADPH <-> NADP+ + (R)-3-hydroxytetradecanoyl-coa  (cytosol)
   Genes: fig_6666666_879901_peg_1976

20. PHAPC141
   (R)-3-hydroxy-cis-myristol-7-eoyl-CoA + Medium-chain length Polyhydroxyalkanoate growing. -> CoA + C14:1-Medium-chain length Polyhydroxyalkanoate.  (cytosol)
   Genes: fig_6666666_879901_peg_502

21. DPHAPC141
   CoA + C14:1-Medium-chain length Polyhydroxyalkanoate. -> (R)-3-hydroxy-cis-myristol-7-eoyl-CoA + Medium-chain length Polyhydroxyalkanoate growing.  (cytosol)

22. PHAPC60
   (R)-Hydroxyhexanoyl-CoA + Medium-chain length Polyhydroxyalkanoate growing. -> CoA + C6:0-Medium-chain length Polyhydroxyalkanoate  (cytosol)
   Genes: fig_6666666_879901_peg_502

23. DPHAPC60
   CoA + C6:0-Medium-chain length Polyhydroxyalkanoate -> (R)-Hydroxyhexanoyl-CoA + Medium-chain length Polyhydroxyalkanoate growing.  (cytosol)

24. 3R  3 Hydroxyacyl CoANADP oxidoreductase, EC 1.1.1.36
   3-Oxohexanoyl-CoA + H+ + NADPH <-> NADP+ + (R)-Hydroxyhexanoyl-CoA  (cytosol)
   Genes: fig_6666666_879901_peg_1976

Genes: fig_6666666_879901_peg_502, fig_6666666_879901_peg_1976

Subsystem: PHAs Metabolism